Cardiolipin Biosynthesis CL(i-12:0/i-14:0/19:0/19:0) (SMP0501082)

Organism: Mus musculus
Category: Metabolite Pathway / Metabolic

Summary
Cardiolipin (CL) is an important component of the inner mitochondrial membrane where it constitutes about 20% of the total lipid composition. It is essential for the optimal function of numerous enzymes that are involved in mitochondrial energy metabolism (Wikipedia). Cardiolipin biosynthesis occurs mainly in the mitochondria, but there also exists an alternative synthesis route for CDP-diacylglycerol that takes place in the endoplasmic reticulum. This second route may supplement this pathway. All membrane-localized enzymes are coloured dark green in the image. First, dihydroxyacetone phosphate (or glycerone phosphate) from glycolysis is used by the cytosolic enzyme glycerol-3-phosphate dehydrogenase [NAD(+)] to synthesize sn-glycerol 3-phosphate. Second, the mitochondrial outer membrane enzyme glycerol-3-phosphate acyltransferase esterifies an acyl-group to the sn-1 position of sn-glycerol 3-phosphate to form 1-acyl-sn-glycerol 3-phosphate (lysophosphatidic acid or LPA). Third, the enzyme 1-acyl-sn-glycerol-3-phosphate acyltransferase converts LPA into phosphatidic acid (PA or 1,2-diacyl-sn-glycerol 3-phosphate) by esterifying an acyl-group to the sn-2 position of the glycerol backbone. PA is then transferred to the inner mitochondrial membrane to continue cardiolipin synthesis. Fourth, magnesium-dependent phosphatidate cytidylyltransferase catalyzes the conversion of PA into CDP-diacylglycerol. Fifth, CDP-diacylglycerol--glycerol-3-phosphate 3-phosphatidyltransferase synthesizes phosphatidylglycerophosphate (PGP). Sixth, phosphatidylglycerophosphatase and protein-tyrosine phosphatase dephosphorylates PGP to form phosphatidylglycerol (PG). Last, cardiolipin synthase catalyzes the synthesis of cardiolipin by transferring a phosphatidyl group from a second CDP-diacylglycerol to PG. It requires a divalent metal cation cofactor.

Proteins
Glycerol-3-phosphate dehydrogenase [NAD(+)], cytoplasmic (Gpd1, P13707); Glycerol-3-phosphate dehydrogenase [NAD(+)], cytoplasmic (Gpd1, Q5DTS5); 1-Acyl-sn-glycerol-3-phosphate acyltransferase epsilon (Agpat5, Q9D1E8); 1-acyl-sn-glycerol-3-phosphate acyltransferase epsilon (Agpat5, Q8CGN6); Phosphatidate cytidylyltransferase 2 (Cds2, Q99L43); Phosphatidate cytidylyltransferase 2 (Cds2, Q6NSU1); CDP-diacylglycerol--glycerol-3-phosphate 3-phosphatidyltransferase, mitochondrial (Pgs1, Q8BHF7); CDP-diacylglycerol--glycerol-3-phosphate 3-phosphatidyltransferase, mitochondrial (Pgs1, Q8R4R7); Phosphatidylglycerophosphatase and protein-tyrosine phosphatase 1 (Ptpmt1, Q66GT5); Phosphatidylglycerophosphatase and protein-tyrosine phosphatase 1 (Ptpmt1, Q9D622); Glycerol-3-phosphate acyltransferase; Cardiolipin synthase

Genes in the diagram
Gpam, Crls1

Metabolites
CDP-DG(19:0/19:0); CDP-DG(i-12:0/i-14:0); Coenzyme A; Cytidine monophosphate; Cytidine triphosphate; Dihydroxyacetone phosphate; Glycerol 3-phosphate; Hydrogen Ion; Isododecanoyl-CoA; Isotetradecanoyl-CoA; LysoPA(i-12:0/0:0); NAD; NADH; PA(i-12:0/i-14:0); PG(16:0/16:0); PGP(i-12:0/i-14:0); Phosphate; Pyrophosphate; Water

Reactions among these elements
1. Dihydroxyacetone phosphate + NADH => Glycerol 3-phosphate + NAD; catalysed by Glycerol-3-phosphate dehydrogenase [NAD(+)], cytoplasmic (Gpd1)
2. Isododecanoyl-CoA + Glycerol 3-phosphate => Coenzyme A + LysoPA(i-12:0/0:0); catalysed by Glycerol-3-phosphate acyltransferase
3. LysoPA(i-12:0/0:0) + Isotetradecanoyl-CoA => PA(i-12:0/i-14:0) + Coenzyme A; catalysed by 1-Acyl-sn-glycerol-3-phosphate acyltransferase epsilon
4. Cytidine triphosphate + PA(i-12:0/i-14:0) => Pyrophosphate + CDP-DG(i-12:0/i-14:0); catalysed by Phosphatidate cytidylyltransferase 2
5. CDP-DG(i-12:0/i-14:0) + Glycerol 3-phosphate => PGP(i-12:0/i-14:0) + Cytidine monophosphate; catalysed by CDP-diacylglycerol--glycerol-3-phosphate 3-phosphatidyltransferase, mitochondrial

References
PMID 3027100, PMID 3755721, PMID 3015943, PMID 1721057, PMID 16682971, PMID 16141072